A KEGG organism pathway
Organism: Ectothiorhodospira haloalkaliphila (Prokaryotes > Bacteria > other Gammaproteobacteria > Ectothiorhodospira)
Derived from the reference map by orthology, which does not show that the pathway is active here.
Only part of this genome's gene assignments is listed here.

Reaction sequence 1 (genes listed for only part of it)
1) CO2 + D-Ribulose 1,5-bisphosphate <=> 3-Phospho-D-glycerate. D-Ribulose 1,5-bisphosphate + CO2 + H2O <=> 2 3-Phospho-D-glycerate (R00024, EC 4.1.1.39). Catalysed by ribulose-bisphosphate carboxylase large chain: rbcL (M911_12300), M911_12380, rbcL (M911_13230); ribulose-bisphosphate carboxylase small chain: M911_12305, M911_13235, M911_16210.
2) 3-Phospho-D-glycerate <=> 3-Phospho-D-glyceroyl phosphate. ATP + 3-Phospho-D-glycerate <=> ADP + 3-Phospho-D-glyceroyl phosphate (R01512, EC 2.7.2.3). Catalysed by phosphoglycerate kinase: M911_14380.
3) 3-Phospho-D-glyceroyl phosphate <=> D-Glyceraldehyde 3-phosphate. D-Glyceraldehyde 3-phosphate + Orthophosphate + NAD+ <=> 3-Phospho-D-glyceroyl phosphate + NADH + H+ (R01061, EC 1.2.1.12). Catalysed by glyceraldehyde 3-phosphate dehydrogenase (phosphorylating): M911_14385.
4) D-Glyceraldehyde 3-phosphate <=> Glycerone phosphate (R01015, EC 5.3.1.1). Catalysed by triosephosphate isomerase (TIM): M911_04510.
5) D-Glyceraldehyde 3-phosphate + Glycerone phosphate <=> D-Fructose 1,6-bisphosphate. D-Fructose 1,6-bisphosphate <=> Glycerone phosphate + D-Glyceraldehyde 3-phosphate (R01068, EC 4.1.2.13). Catalysed by fructose-bisphosphate aldolase, class II: M911_14370.
6) D-Fructose 1,6-bisphosphate <=> D-Fructose 6-phosphate. D-Fructose 1,6-bisphosphate + H2O <=> D-Fructose 6-phosphate + Orthophosphate (R00762, EC 3.1.3.11). Catalysed by fructose-1,6-bisphosphatase I: M911_03690, M911_14600.
7) D-Fructose 6-phosphate + D-Glyceraldehyde 3-phosphate <=> D-Erythrose 4-phosphate + D-Xylulose 5-phosphate (R01067, EC 2.2.1.1). Catalysed by transketolase: M911_14390.
8) D-Erythrose 4-phosphate + Glycerone phosphate <=> Sedoheptulose 1,7-bisphosphate. Sedoheptulose 1,7-bisphosphate <=> Glycerone phosphate + D-Erythrose 4-phosphate (R01829, EC 4.1.2.13). Catalysed by fructose-bisphosphate aldolase, class II: M911_14370.
9) From the product of step 7: D-Erythrose 4-phosphate + D-Fructose 6-phosphate <=> Sedoheptulose 7-phosphate + D-Glyceraldehyde 3-phosphate. Sedoheptulose 7-phosphate + D-Glyceraldehyde 3-phosphate <=> D-Erythrose 4-phosphate + D-Fructose 6-phosphate (R08575, EC 2.2.1.2). Catalysed by transaldolase: M911_03310, M911_05010.
10) From the product of step 8: Sedoheptulose 1,7-bisphosphate <=> Sedoheptulose 7-phosphate. Reaction R01845.
11) Sedoheptulose 7-phosphate + D-Glyceraldehyde 3-phosphate <=> D-Ribose 5-phosphate + D-Xylulose 5-phosphate (R01641, EC 2.2.1.1). Catalysed by transketolase: M911_14390.
12) D-Ribose 5-phosphate <=> D-Ribulose 5-phosphate (R01056, EC 5.3.1.6). Catalysed by ribose 5-phosphate isomerase A: M911_13805.
13) From the product of step 11: D-Xylulose 5-phosphate <=> D-Ribulose 5-phosphate. D-Ribulose 5-phosphate <=> D-Xylulose 5-phosphate (R01529, EC 5.1.3.1). Catalysed by ribulose-phosphate 3-epimerase: M911_14705.
14) D-Ribulose 5-phosphate <=> D-Ribulose 1,5-bisphosphate. ATP + D-Ribulose 5-phosphate <=> ADP + D-Ribulose 1,5-bisphosphate (R01523, EC 2.7.1.19). Catalysed by phosphoribulokinase: M911_16585.

Reaction sequence 2
1) beta-D-Glucose 6-phosphate <=> D-Glucono-1,5-lactone 6-phosphate. beta-D-Glucose 6-phosphate + NADP+ <=> D-Glucono-1,5-lactone 6-phosphate + NADPH + H+ (R02736, EC 1.1.1.363, 1.1.1.49). Catalysed by glucose-6-phosphate 1-dehydrogenase: M911_05000. Alternatively: beta-D-Glucose 6-phosphate + NAD+ <=> D-Glucono-1,5-lactone 6-phosphate + NADH + H+ (R10907, EC 1.1.1.363). Catalysed by glucose-6-phosphate 1-dehydrogenase: M911_05000.
2) D-Glucono-1,5-lactone 6-phosphate <=> 6-Phospho-D-gluconate. D-Glucono-1,5-lactone 6-phosphate + H2O <=> 6-Phospho-D-gluconate (R02035, EC 3.1.1.31). Catalysed by 6-phosphogluconolactonase: M911_04995.
3) 6-Phospho-D-gluconate <=> D-Ribulose 5-phosphate. 6-Phospho-D-gluconate + NADP+ <=> D-Ribulose 5-phosphate + CO2 + NADPH + H+ (R01528, EC 1.1.1.44). Catalysed by 6-phosphogluconate dehydrogenase: M911_05005. Alternatively: 6-Phospho-D-gluconate + NAD+ <=> D-Ribulose 5-phosphate + CO2 + NADH + H+ (R10221, EC 1.1.1.343). Catalysed by 6-phosphogluconate dehydrogenase: M911_05005.
4) D-Ribulose 5-phosphate <=> D-Xylulose 5-phosphate. Reaction R01529 (M911_14705), as in step 13 of reaction sequence 1.
5) From the product of step 3: D-Ribulose 5-phosphate <=> D-Ribose 5-phosphate. Reaction R01056 (M911_13805), as in step 12 of reaction sequence 1.
6) D-Ribose 5-phosphate + D-Xylulose 5-phosphate <=> Sedoheptulose 7-phosphate + D-Glyceraldehyde 3-phosphate. Reaction R01641 (M911_14390), as in step 11 of reaction sequence 1.
7) Sedoheptulose 7-phosphate + D-Glyceraldehyde 3-phosphate <=> D-Erythrose 4-phosphate + D-Fructose 6-phosphate. Reaction R08575 (M911_03310, M911_05010), as in step 9 of reaction sequence 1.
8) D-Erythrose 4-phosphate + D-Xylulose 5-phosphate <=> D-Fructose 6-phosphate + D-Glyceraldehyde 3-phosphate. Reaction R01067 (M911_14390), as in step 7 of reaction sequence 1.
9) D-Fructose 6-phosphate <=> alpha-D-Glucose 6-phosphate. alpha-D-Glucose 6-phosphate <=> D-Fructose 6-phosphate (R13199, EC 5.3.1.9). Catalysed by glucose-6-phosphate isomerase: pgi (M911_03680).
10) alpha-D-Glucose 6-phosphate <=> beta-D-Glucose 6-phosphate (R02739, EC 5.3.1.9). Catalysed by glucose-6-phosphate isomerase: pgi.

Reaction sequence 3 (genes listed for only part of it)
1) Oxaloacetate + Propanoyl-CoA <=> 2-Methylcitrate. 2-Methylcitrate + CoA <=> Propanoyl-CoA + Oxaloacetate + H2O (R00931, EC 2.3.3.5). Catalysed by 2-methylcitrate synthase: M911_07945, M911_07950.
2) 2-Methylcitrate <=> 2-Methyl-trans-aconitate. 2-Methylcitrate <=> 2-Methyl-trans-aconitate + H2O (R11263, EC 4.2.1.117). Catalysed by 2-methylcitrate dehydratase (2-methyl-trans-aconitate forming): M911_09980.
3) 2-Methyl-trans-aconitate <=> (Z)-But-2-ene-1,2,3-tricarboxylate. Reaction R11264.
Alternative to steps 2-3: 2-Methylcitrate <=> (Z)-But-2-ene-1,2,3-tricarboxylate. 2-Methylcitrate <=> (Z)-But-2-ene-1,2,3-tricarboxylate + H2O (R04424, EC 4.2.1.79). Catalysed by 2-methylcitrate dehydratase: prpD (M911_06015).
4) (Z)-But-2-ene-1,2,3-tricarboxylate <=> (2S,3R)-3-Hydroxybutane-1,2,3-tricarboxylate. (2S,3R)-3-Hydroxybutane-1,2,3-tricarboxylate <=> (Z)-But-2-ene-1,2,3-tricarboxylate + H2O (R04425, EC 4.2.1.99). Catalysed by aconitate hydratase 2 / 2-methylisocitrate dehydratase: M911_09055; aconitate hydratase A / 2-methylisocitrate dehydratase: acnA (M911_09060).
5) (2S,3R)-3-Hydroxybutane-1,2,3-tricarboxylate <=> Succinate. (2S,3R)-3-Hydroxybutane-1,2,3-tricarboxylate <=> Pyruvate + Succinate (R00409, EC 4.1.3.30). Catalysed by isocitrate/methylisocitrate lyase: M911_09545; methylisocitrate lyase: prpB (M911_07955).
6) Succinate <=> Fumarate. Quinone + Succinate <=> Hydroquinone + Fumarate (R02164, EC 1.3.5.1). Catalysed by succinate dehydrogenase flavoprotein subunit: M911_10695; succinate dehydrogenase iron-sulfur subunit: M911_10700; succinate dehydrogenase membrane anchor subunit: M911_10690; succinate dehydrogenase flavoprotein subunit: M911_06910; succinate dehydrogenase iron-sulfur subunit: M911_06905.
7) Fumarate <=> (S)-Malate. (S)-Malate <=> Fumarate + H2O (R01082, EC 4.2.1.2). Catalysed by fumarate hydratase, class I: M911_12650; fumarate hydratase, class II: aspA (M911_09080).
8) (S)-Malate <=> Oxaloacetate. (S)-Malate + NAD+ <=> Oxaloacetate + NADH + H+ (R00342, EC 1.1.1.37). Catalysed by malate dehydrogenase: M911_15375.

Reaction sequence 4
1) Acetyl-CoA <=> Acetyl phosphate. Acetyl-CoA + Orthophosphate <=> CoA + Acetyl phosphate (R00230, EC 2.3.1.8). Catalysed by phosphate acetyltransferase: M911_07305.
2) Acetyl phosphate <=> Acetate. ATP + Acetate <=> ADP + Acetyl phosphate (R00315, EC 2.7.2.1). Catalysed by acetate kinase: M911_07310.

Reaction sequence 5 (genes listed for only part of it)
1) Acetyl-CoA <=> Pyruvate. 2 Reduced ferredoxin + Acetyl-CoA + CO2 + 2 H+ <=> 2 Oxidized ferredoxin + Pyruvate + CoA (R01196, EC 1.2.7.1). Catalysed by pyruvate-ferredoxin/flavodoxin oxidoreductase: M911_09305. Alternatively: Pyruvate + CoA + Oxidized flavodoxin <=> Acetyl-CoA + CO2 + Reduced flavodoxin (R10866, EC 1.2.8.1). Catalysed by pyruvate-ferredoxin/flavodoxin oxidoreductase: M911_09305.
2) Pyruvate <=> Phosphoenolpyruvate. ATP + Pyruvate + H2O <=> AMP + Phosphoenolpyruvate + Orthophosphate (R00199, EC 2.7.9.2). Catalysed by pyruvate, water dikinase: M911_14855.
3) Phosphoenolpyruvate <=> Oxaloacetate. Orthophosphate + Oxaloacetate <=> H2O + Phosphoenolpyruvate + CO2 (R00345, EC 4.1.1.31). Catalysed by phosphoenolpyruvate carboxylase: M911_03670.
Alternative to steps 2-3: Pyruvate <=> Oxaloacetate. ATP + Pyruvate + HCO3- <=> ADP + Orthophosphate + Oxaloacetate (R00344, EC 6.4.1.1). Catalysed by pyruvate carboxylase subunit A: M911_09600; pyruvate carboxylase subunit B: M911_09605.
4) Oxaloacetate <=> (S)-Malate. Reaction R00342 (M911_15375), as in step 8 of reaction sequence 3.
5) (S)-Malate <=> Fumarate. Reaction R01082 (M911_12650, aspA), as in step 7 of reaction sequence 3.
6) Fumarate <=> Succinate. Reaction R02164 (M911_10695, M911_10700, M911_10690, M911_06910, M911_06905), as in step 6 of reaction sequence 3.
7) Succinate <=> Succinyl-CoA. ATP + Succinate + CoA <=> ADP + Orthophosphate + Succinyl-CoA (R00405, EC 6.2.1.5). Catalysed by succinyl-CoA synthetase alpha subunit: M911_02810; succinyl-CoA synthetase beta subunit: sucC (M911_02805).
8) Succinyl-CoA <=> 2-Oxoglutarate. Reaction R01197.
9) 2-Oxoglutarate <=> Isocitrate. Isocitrate + NADP+ <=> 2-Oxoglutarate + CO2 + NADPH + H+ (R00267, EC 1.1.1.42). Catalysed by isocitrate dehydrogenase: M911_09035.
10) Isocitrate <=> cis-Aconitate. Isocitrate <=> cis-Aconitate + H2O (R01900, EC 4.2.1.3). Catalysed by aconitate hydratase: acnA; aconitate hydratase 2 / 2-methylisocitrate dehydratase: M911_09055.
11) cis-Aconitate <=> Citrate. Citrate <=> cis-Aconitate + H2O (R01325, EC 4.2.1.3). Catalysed by aconitate hydratase: acnA; aconitate hydratase 2 / 2-methylisocitrate dehydratase: M911_09055.
12) Citrate <=> (3S)-Citryl-CoA. Reaction R01322.
13) (3S)-Citryl-CoA <=> Oxaloacetate + Acetyl-CoA. Reaction R00354.

Reaction sequence 6 (genes listed for only part of it)
1) Glycine <=> L-Serine. 5,10-Methylenetetrahydrofolate + Glycine + H2O <=> Tetrahydrofolate + L-Serine (R00945, EC 2.1.2.1). Catalysed by glycine hydroxymethyltransferase: glyA (M911_08550).
2) L-Serine <=> Hydroxypyruvate. L-Serine + Glyoxylate <=> Hydroxypyruvate + Glycine (R00588, EC 2.6.1.45). Catalysed by alanine-glyoxylate transaminase / serine-glyoxylate transaminase / serine-pyruvate transaminase: M911_08480.
3) Hydroxypyruvate <=> D-Glycerate. D-Glycerate + NAD+ <=> Hydroxypyruvate + NADH + H+ (R01388, EC 1.1.1.29). Catalysed by glycerate dehydrogenase: M911_12425.
4) D-Glycerate <=> 2-Phospho-D-glycerate. D-Glycerate + ATP <=> 2-Phospho-D-glycerate + ADP (R08572, EC 2.7.1.165). Catalysed by glycerate 2-kinase: M911_03850.
5) 2-Phospho-D-glycerate <=> Phosphoenolpyruvate. 2-Phospho-D-glycerate <=> Phosphoenolpyruvate + H2O (R00658, EC 4.2.1.11). Catalysed by enolase 1/2/3: eno (M911_05600).
6) Phosphoenolpyruvate <=> Oxaloacetate. Reaction R00345 (M911_03670), as in step 3 of reaction sequence 5.
7) Oxaloacetate <=> (S)-Malate. Reaction R00342 (M911_15375), as in step 8 of reaction sequence 3.
8) (S)-Malate <=> L-Malyl-CoA. Reaction R01256.
9) L-Malyl-CoA <=> Glyoxylate. Reaction R00473.
10) Glyoxylate <=> Glycine. Reaction R00588 (M911_08480), as in step 2 of reaction sequence 6.

Further reactions
Acetyl-CoA <=> Malonyl-CoA. ATP + Acetyl-CoA + HCO3- <=> ADP + Orthophosphate + Malonyl-CoA (R00742, EC 6.4.1.2). Catalysed by acetyl-CoA carboxylase, biotin carboxylase subunit: M911_07690; acetyl-CoA carboxylase carboxyl transferase subunit alpha: M911_05435.
Acetoacetyl-CoA <=> Acetyl-CoA. 2 Acetyl-CoA <=> CoA + Acetoacetyl-CoA (R00238, EC 2.3.1.9). Catalysed by acetyl-CoA C-acetyltransferase: M911_13575.
2-Hydroxymuconate <=> gamma-Oxalocrotonate (R03966, EC 5.3.2.6). Catalysed by 4-oxalocrotonate tautomerase: M911_12625.
2-Hydroxy-5-methyl-cis,cis-muconate <=> 2-Oxo-5-methyl-cis-muconate (R05389, EC 5.3.2.6). Catalysed by 4-oxalocrotonate tautomerase: M911_12625.
Acetoacetyl-CoA <=> (R)-3-Hydroxybutanoyl-CoA. (R)-3-Hydroxybutanoyl-CoA + NADP+ <=> Acetoacetyl-CoA + NADPH + H+ (R01977, EC 1.1.1.36). Catalysed by acetoacetyl-CoA reductase: M911_13560.
Oxaloacetate + Acetyl-CoA <=> Citrate. Citrate + CoA <=> Acetyl-CoA + H2O + Oxaloacetate (R00351, EC 2.3.3.1, 2.3.3.5). Catalysed by citrate synthase: gltA (M911_10520); 2-methylcitrate synthase: M911_07945, M911_07950.
Isocitrate <=> Oxalosuccinate. Isocitrate + NADP+ <=> Oxalosuccinate + NADPH + H+ (R01899, EC 1.1.1.42). Catalysed by isocitrate dehydrogenase: M911_09035.
Oxalosuccinate <=> 2-Oxoglutarate. Oxalosuccinate <=> 2-Oxoglutarate + CO2 (R00268, EC 1.1.1.42). Catalysed by isocitrate dehydrogenase: M911_09035.
2-Oxoglutarate <=> L-Glutamate. L-Glutamate + NADP+ + H2O <=> 2-Oxoglutarate + Ammonia + NADPH + H+ (R00248, EC 1.4.1.13, 1.4.1.3, 1.4.1.4). Catalysed by glutamate dehydrogenase (NAD(P)+): M911_07265; glutamate dehydrogenase (NADP+): M911_11060; glutamate synthase (NADPH) small chain: gltD (M911_15965).
Phenylacetic acid <=> Phenylacetyl-CoA. ATP + Phenylacetic acid + CoA <=> AMP + Diphosphate + Phenylacetyl-CoA (R02539, EC 6.2.1.30). Catalysed by phenylacetate-CoA ligase: M911_09860.
Coenzyme M 7-mercaptoheptanoylthreonine-phosphate heterodisulfide <=> Coenzyme B + Coenzyme M. Coenzyme B + Coenzyme M + 2 Oxidized ferredoxin <=> Coenzyme M 7-mercaptoheptanoylthreonine-phosphate heterodisulfide + 2 Reduced ferredoxin + 2 H+ (R11931, EC 1.8.7.3). Catalysed by heterodisulfide reductase subunit A2: M911_11230; heterodisulfide reductase subunit B2: M911_11215, M911_11235; heterodisulfide reductase subunit C2: M911_11220, M911_11240.
Coenzyme M 7-mercaptoheptanoylthreonine-phosphate heterodisulfide <=> Coenzyme B + Coenzyme M. Coenzyme B + Coenzyme M + 2 Coenzyme F420 + 2 Reduced ferredoxin + 2 H+ <=> Coenzyme M 7-mercaptoheptanoylthreonine-phosphate heterodisulfide + 2 Reduced coenzyme F420 + 2 Oxidized ferredoxin (R11928, EC 1.8.98.4). Catalysed by heterodisulfide reductase subunit A2: M911_11230; heterodisulfide reductase subunit B2: M911_11215, M911_11235; heterodisulfide reductase subunit C2: M911_11220, M911_11240.
Coenzyme M 7-mercaptoheptanoylthreonine-phosphate heterodisulfide <=> Coenzyme B + Coenzyme M. Coenzyme B + Coenzyme M + 2 Reduced ferredoxin + 2 H+ <=> Coenzyme M 7-mercaptoheptanoylthreonine-phosphate heterodisulfide + 2 Oxidized ferredoxin + 2 Hydrogen (R11943, EC 1.8.98.5). Catalysed by heterodisulfide reductase subunit A2: M911_11230; heterodisulfide reductase subunit B2: M911_11215, M911_11235; heterodisulfide reductase subunit C2: M911_11220, M911_11240.
Coenzyme M 7-mercaptoheptanoylthreonine-phosphate heterodisulfide <=> Coenzyme B + Coenzyme M. Coenzyme B + Coenzyme M + 2 Reduced ferredoxin + 2 CO2 + 2 H+ <=> Coenzyme M 7-mercaptoheptanoylthreonine-phosphate heterodisulfide + 2 Oxidized ferredoxin + 2 Formate (R11944, EC 1.8.98.6). Catalysed by heterodisulfide reductase subunit A2: M911_11230; heterodisulfide reductase subunit B2: M911_11215, M911_11235; heterodisulfide reductase subunit C2: M911_11220, M911_11240.
Acetate <=> Acetyl-CoA. ATP + Acetate + CoA <=> AMP + Diphosphate + Acetyl-CoA (R00235, EC 6.2.1.1). Catalysed by acetyl-CoA synthetase: M911_06660.
10-Formyltetrahydrofolate <=> 5,10-Methenyltetrahydrofolate. 5,10-Methenyltetrahydrofolate + H2O <=> 10-Formyltetrahydrofolate + H+ (R01655, EC 3.5.4.9). Catalysed by methylenetetrahydrofolate dehydrogenase (NADP+) / methenyltetrahydrofolate cyclohydrolase: M911_03870.
5,10-Methenyltetrahydrofolate <=> 5,10-Methylenetetrahydrofolate. 5,10-Methylenetetrahydrofolate + NADP+ <=> 5,10-Methenyltetrahydrofolate + NADPH (R01220, EC 1.5.1.5). Catalysed by methylenetetrahydrofolate dehydrogenase (NADP+) / methenyltetrahydrofolate cyclohydrolase: M911_03870.
5,10-Methylenetetrahydrofolate <=> 5-Methyltetrahydrofolate. 5-Methyltetrahydrofolate + NAD+ <=> 5,10-Methylenetetrahydrofolate + NADH + H+ (R07168, EC 1.5.1.54). Catalysed by methylenetetrahydrofolate reductase (NADH): M911_14760.
(2R)-3-Sulfolactate <=> 3-Sulfopyruvate. (2R)-3-Sulfolactate + NAD+ <=> 3-Sulfopyruvate + NADH + H+ (R07136, EC 1.1.1.37). Catalysed by malate dehydrogenase: M911_15375.
L-Aspartate <=> 4-Phospho-L-aspartate. ATP + L-Aspartate <=> ADP + 4-Phospho-L-aspartate (R00480, EC 2.7.2.4). Catalysed by aspartate kinase: M911_06050.
4-Phospho-L-aspartate <=> L-Aspartate 4-semialdehyde. L-Aspartate 4-semialdehyde + Orthophosphate + NADP+ <=> 4-Phospho-L-aspartate + NADPH + H+ (R02291, EC 1.2.1.11). Catalysed by aspartate-semialdehyde dehydrogenase: M911_05935.
D-Fructose 6-phosphate <=> D-Fructose 1,6-bisphosphate. ATP + D-Fructose 6-phosphate <=> ADP + D-Fructose 1,6-bisphosphate (R00756, EC 2.7.1.11). Catalysed by 6-phosphofructokinase 2: M911_06420.
Oxaloacetate <=> Phosphoenolpyruvate. ATP + Oxaloacetate <=> ADP + Phosphoenolpyruvate + CO2 (R00341, EC 4.1.1.49). Catalysed by phosphoenolpyruvate carboxykinase (ATP): M911_10910.
(S)-Malate <=> Pyruvate + CO2. (S)-Malate + NADP+ <=> Pyruvate + CO2 + NADPH + H+ (R00216, EC 1.1.1.40). Catalysed by malate dehydrogenase (oxaloacetate-decarboxylating)(NADP+): M911_08940.
Sulfate <=> Adenylyl sulfate. ATP + Sulfate <=> Diphosphate + Adenylyl sulfate (R00529, EC 2.7.7.4). Catalysed by sulfate adenylyltransferase subunit 2: M911_10190.
3'-Phosphoadenylyl sulfate <=> Sulfite. Thioredoxin + 3'-Phosphoadenylyl sulfate <=> Thioredoxin disulfide + Sulfite + Adenosine 3',5'-bisphosphate (R02021, EC 1.8.4.8). Catalysed by phosphoadenosine phosphosulfate reductase: M911_06495.
Sulfite <=> Hydrogen sulfide. Hydrogen sulfide + 3 NADP+ + 3 H2O <=> Sulfite + 3 NADPH + 3 H+ (R00858, EC 1.8.1.2). Catalysed by sulfite reductase (NADPH) flavoprotein alpha-component: M911_12820.
Nitrite <=> Ammonia. Ammonia + 2 H2O + 6 Ferricytochrome c <=> Nitrite + 6 Ferrocytochrome c + 6 H+ (R05712, EC 1.7.2.2). Catalysed by nitrite reductase (cytochrome c-552): M911_08395; cytochrome c nitrite reductase small subunit: M911_14435.
Thiosulfate <=> Sulfate. Thiosulfate + 5 H2O + 8 Ferricytochrome c <=> 2 Sulfate + 8 Ferrocytochrome c + 10 H+ (R10151). Catalysed by L-cysteine S-thiosulfotransferase: M911_03060, M911_03270; L-cysteine S-thiosulfotransferase: M911_03275; S-sulfosulfanyl-L-cysteine sulfohydrolase: M911_11275.
Hydrogen sulfide <=> Sulfur. Hydrogen sulfide + 2 Ferricytochrome c <=> Sulfur + 2 Ferrocytochrome c + 2 H+ (R09499, EC 1.8.2.3). Catalysed by sulfide dehydrogenase [flavocytochrome c] flavoprotein chain: M911_16440; cytochrome subunit of sulfide dehydrogenase: M911_16435.
Acetylene <=> Ethylene. Acetylene + Reduced ferredoxin + 2 H+ + ATP + H2O <=> Ethylene + Oxidized ferredoxin + ADP + Orthophosphate (R05496, EC 1.18.6.1). Catalysed by nitrogenase molybdenum-iron protein alpha chain: M911_07930; nitrogenase iron protein NifH: nifH (M911_07925); nitrogenase molybdenum-iron protein beta chain: M911_07935.
Glycolate <=> Glyoxylate. Glycolate + Oxygen <=> Glyoxylate + Hydrogen peroxide (R00475, EC 1.1.3.15). Catalysed by glycolate dehydrogenase FAD-linked subunit: M911_07975; glycolate dehydrogenase FAD-binding subunit: glcE (M911_08490); glycolate dehydrogenase iron-sulfur subunit: M911_01545, glcF (M911_08485).
Glycolate <=> Glyoxylate. Glycolate + Acceptor <=> Glyoxylate + Reduced acceptor (R00476, EC 1.1.99.14). Catalysed by glycolate dehydrogenase FAD-linked subunit: M911_07975; glycolate dehydrogenase FAD-binding subunit: glcE; glycolate dehydrogenase iron-sulfur subunit: M911_01545, glcF.
Glycolate <=> Glyoxylate. Glycolate + NAD+ <=> Glyoxylate + NADH + H+ (R00717, EC 1.1.1.29). Catalysed by glycerate dehydrogenase: M911_12425.
(S)-Malate <=> Glyoxylate. (S)-Malate + CoA <=> Acetyl-CoA + H2O + Glyoxylate (R00472, EC 2.3.3.9). Catalysed by malate synthase: M911_06005.
Pyruvate <=> Phosphoenolpyruvate. ATP + Pyruvate <=> ADP + Phosphoenolpyruvate (R00200, EC 2.7.1.40). Catalysed by pyruvate kinase: M911_13295, M911_14375.
Pyruvate <=> Acetyl-CoA. Pyruvate + CoA + NAD+ <=> Acetyl-CoA + CO2 + NADH + H+ (R00209, EC 1.2.1.104). Catalysed by pyruvate dehydrogenase E1 component: aceE (M911_12505); dihydrolipoyl dehydrogenase: M911_00495, M911_12495, M911_14750; pyruvate dehydrogenase E2 component (dihydrolipoyllysine-residue acetyltransferase): M911_12500.
Oxaloacetate <=> Phosphoenolpyruvate. GTP + Oxaloacetate <=> GDP + Phosphoenolpyruvate + CO2 (R00431, EC 4.1.1.32). Catalysed by phosphoenolpyruvate carboxykinase (GTP): M911_08720.
Oxaloacetate <=> Phosphoenolpyruvate. ITP + Oxaloacetate <=> IDP + Phosphoenolpyruvate + CO2 (R00726, EC 4.1.1.32). Catalysed by phosphoenolpyruvate carboxykinase (GTP): M911_08720.
L-Glutamate <=> L-Glutamine. 2 L-Glutamate + 2 Oxidized ferredoxin <=> L-Glutamine + 2-Oxoglutarate + 2 Reduced ferredoxin + 2 H+ (R00021, EC 1.4.7.1). Catalysed by glutamate synthase (ferredoxin): M911_14505.
L-Glutamate <=> L-Glutamine. 2 L-Glutamate + NADP+ <=> L-Glutamine + 2-Oxoglutarate + NADPH + H+ (R00114, EC 1.4.1.13). Catalysed by glutamate synthase (NADPH) small chain: gltD.
L-Glutamate <=> 2-Oxoglutarate. L-Glutamate + NAD+ + H2O <=> 2-Oxoglutarate + Ammonia + NADH + H+ (R00243, EC 1.4.1.3). Catalysed by glutamate dehydrogenase (NAD(P)+): M911_07265.
2-Oxoglutarate <=> Succinyl-CoA. 2-Oxoglutarate + CoA + NAD+ <=> Succinyl-CoA + CO2 + NADH + H+ (R08549, EC 1.2.1.105). Catalysed by 2-oxoglutarate dehydrogenase E1 component: sucA (M911_00505); dihydrolipoyl dehydrogenase: M911_00495, M911_12495, M911_14750; 2-oxoglutarate dehydrogenase E2 component (dihydrolipoamide succinyltransferase): M911_00500.
L-Glutamate <=> L-Glutamyl-tRNA(Glu). tRNA(Glu) + L-Glutamate + ATP <=> L-Glutamyl-tRNA(Glu) + Diphosphate + AMP (R05578, EC 6.1.1.17). Catalysed by glutamyl-tRNA synthetase: M911_11095.
L-Glutamyl-tRNA(Glu) <=> (S)-4-Amino-5-oxopentanoate. L-Glutamyl-tRNA(Glu) + NADPH + H+ <=> (S)-4-Amino-5-oxopentanoate + tRNA(Glu) + NADP+ (R04109, EC 1.2.1.70). Catalysed by glutamyl-tRNA reductase: M911_03405.
(S)-4-Amino-5-oxopentanoate <=> 5-Aminolevulinate. 5-Aminolevulinate <=> (S)-4-Amino-5-oxopentanoate (R02272, EC 5.4.3.8). Catalysed by glutamate-1-semialdehyde 2,1-aminomutase: M911_03535.
5-Aminolevulinate <=> Porphobilinogen. 2 5-Aminolevulinate <=> Porphobilinogen + 2 H2O (R00036, EC 4.2.1.24). Catalysed by porphobilinogen synthase: M911_00210.
Porphobilinogen <=> Hydroxymethylbilane. 4 Porphobilinogen + H2O <=> Hydroxymethylbilane + 4 Ammonia (R00084, EC 2.5.1.61). Catalysed by hydroxymethylbilane synthase: M911_00165.
Hydroxymethylbilane <=> Uroporphyrinogen III. Hydroxymethylbilane <=> Uroporphyrinogen III + H2O (R03165, EC 4.2.1.75). Catalysed by uroporphyrinogen-III synthase: M911_00160.
Uroporphyrinogen III <=> Precorrin 2. 2 S-Adenosyl-L-methionine + Uroporphyrinogen III <=> 2 S-Adenosyl-L-homocysteine + Precorrin 2 (R03194, EC 2.1.1.107). Catalysed by uroporphyrin-III C-methyltransferase / precorrin-2 dehydrogenase / sirohydrochlorin ferrochelatase: M911_06480; uroporphyrin-III C-methyltransferase: M911_00250; uroporphyrin-III C-methyltransferase: M911_00155.
Precorrin 2 <=> Sirohydrochlorin. Precorrin 2 + NAD+ <=> Sirohydrochlorin + NADH + H+ (R03947, EC 1.3.1.76). Catalysed by uroporphyrin-III C-methyltransferase / precorrin-2 dehydrogenase / sirohydrochlorin ferrochelatase: M911_06480.
Isocitrate <=> Glyoxylate. Isocitrate <=> Succinate + Glyoxylate (R00479, EC 4.1.3.1). Catalysed by isocitrate/methylisocitrate lyase: M911_09545.
3-Phospho-D-glycerate <=> 3-Phosphonooxypyruvate. 3-Phospho-D-glycerate + NAD+ <=> 3-Phosphonooxypyruvate + NADH + H+ (R01513, EC 1.1.1.95). Catalysed by D-3-phosphoglycerate dehydrogenase / 2-oxoglutarate reductase: M911_08305.
D-Ribose 5-phosphate <=> 5-Phospho-alpha-D-ribose 1-diphosphate. ATP + D-Ribose 5-phosphate <=> AMP + 5-Phospho-alpha-D-ribose 1-diphosphate (R01049, EC 2.7.6.1). Catalysed by ribose-phosphate pyrophosphokinase: M911_03435.
D-Lysine <=> 6-Amino-2-oxohexanoate. D-Lysine + 2-Oxo acid <=> 6-Amino-2-oxohexanoate + D-Amino acid (R02851, EC 2.6.1.21). Catalysed by D-alanine transaminase: M911_03375.
L-Serine <=> O-Acetyl-L-serine. L-Serine + Acetyl-CoA <=> O-Acetyl-L-serine + CoA (R00586, EC 2.3.1.30). Catalysed by serine O-acetyltransferase: M911_10820.
L-Serine <=> 5,10-Methylenetetrahydromethanopterin. L-Serine + 5,6,7,8-Tetrahydromethanopterin <=> 5,10-Methylenetetrahydromethanopterin + Glycine + H2O (R09099, EC 2.1.2.1). Catalysed by glycine hydroxymethyltransferase: glyA.
2-Phospho-D-glycerate <=> 3-Phospho-D-glycerate (R01518, EC 5.4.2.12). Catalysed by 2,3-bisphosphoglycerate-independent phosphoglycerate mutase: M911_01245.
alpha-D-Glucose 6-phosphate <=> beta-D-Fructose 6-phosphate (R02740, EC 5.3.1.9). Catalysed by glucose-6-phosphate isomerase: pgi.
4-Hydroxybenzoate <=> Phenol. 4-Hydroxybenzoate <=> Phenol + CO2 (R01238, EC 4.1.1.61). Catalysed by flavin prenyltransferase: M911_03515.
Methylamine <=> N-Methyl-L-glutamate. Methylamine + L-Glutamate <=> Ammonia + N-Methyl-L-glutamate (R01586, EC 2.1.1.21). Catalysed by methylamine---glutamate N-methyltransferase subunit C: M911_04165.
Coenzyme F420 <=> Reduced coenzyme F420. Coenzyme F420 + Hydrogen <=> Reduced coenzyme F420 (R03025, EC 1.12.98.1). Catalysed by coenzyme F420 hydrogenase subunit beta: M911_11680, M911_14490.
L-Aspartate 4-semialdehyde <=> (2S,4S)-4-Hydroxy-2,3,4,5-tetrahydrodipicolinate. L-Aspartate 4-semialdehyde + Pyruvate <=> (2S,4S)-4-Hydroxy-2,3,4,5-tetrahydrodipicolinate + H2O (R10147, EC 4.3.3.7). Catalysed by 4-hydroxy-tetrahydrodipicolinate synthase: M911_03180.
Ammonia <=> L-Glutamine. ATP + L-Glutamate + Ammonia <=> ADP + Orthophosphate + L-Glutamine (R00253, EC 6.3.1.2). Catalysed by glutamine synthetase: glnA (M911_16515).
3'-Phosphoadenylyl sulfate <=> Adenylyl sulfate. 3'-Phosphoadenylyl sulfate + H2O <=> Adenylyl sulfate + Orthophosphate (R00508, EC 3.1.3.7). Catalysed by 3'(2'), 5'-bisphosphate nucleotidase: M911_14845.
Sulfite <=> Sulfate. Sulfite + Quinone + H2O <=> Sulfate + Hydroquinone (R11487, EC 1.8.5.6). Catalysed by sulfite dehydrogenase (quinone) subunit SoeA: M911_11365.
O-Succinyl-L-homoserine + Hydrogen sulfide <=> L-Homocysteine + Succinate (R01288, EC 2.5.1.48). Catalysed by cystathionine gamma-synthase: M911_16050.
Hydrogen sulfide <=> Polysulfide. n Hydrogen sulfide + n Quinone <=> Polysulfide + n Hydroquinone (R10152, EC 1.8.5.4). Catalysed by sulfide:quinone oxidoreductase: M911_12365.
S-Sulfanylglutathione <=> Sulfite. S-Sulfanylglutathione + Oxygen + H2O <=> Glutathione + Sulfite (R08678, EC 1.13.11.18). Catalysed by sulfur dioxygenase: M911_15790.
Nitrogen <=> Ammonia. 16 ATP + Nitrogen + 8 Reduced ferredoxin + 8 H+ + 16 H2O <=> 16 Orthophosphate + 16 ADP + 8 Oxidized ferredoxin + 2 Ammonia + Hydrogen (R05185, EC 1.18.6.1). Catalysed by nitrogenase molybdenum-iron protein alpha chain: M911_07930; nitrogenase iron protein NifH: nifH; nitrogenase molybdenum-iron protein beta chain: M911_07935.
Thiosulfate <=> Sulfite. Thiosulfate + Cyanide ion <=> Sulfite + Thiocyanate (R01931, EC 2.8.1.1). Catalysed by thiosulfate/3-mercaptopyruvate sulfurtransferase: M911_05175.
D-Glucose 1-phosphate <=> UDP-glucose. UTP + D-Glucose 1-phosphate <=> Diphosphate + UDP-glucose (R00289, EC 2.7.7.9). Catalysed by UTP--glucose-1-phosphate uridylyltransferase: M911_08365.
D-Fructose 1-phosphate <=> Glycerone phosphate. D-Fructose 1-phosphate <=> Glycerone phosphate + D-Glyceraldehyde (R02568, EC 4.1.2.13). Catalysed by fructose-bisphosphate aldolase, class II: M911_14370.
beta-D-Glucose <=> beta-D-Glucose 6-phosphate. ATP + beta-D-Glucose <=> ADP + beta-D-Glucose 6-phosphate (R01600, EC 2.7.1.2). Catalysed by glucokinase: M911_03300.
alpha-D-Glucose <=> alpha-D-Glucose 6-phosphate. ATP + alpha-D-Glucose <=> ADP + alpha-D-Glucose 6-phosphate (R01786, EC 2.7.1.2). Catalysed by glucokinase: M911_03300.
D-Glucose 1-phosphate <=> alpha-D-Glucose 6-phosphate (R00959, EC 5.4.2.2). Catalysed by phosphoglucomutase: M911_10680; phosphomannomutase / phosphoglucomutase: M911_00625.
Benzoyl phosphate <=> Benzoate. Benzoyl phosphate + H2O <=> Benzoate + Orthophosphate (R01421, EC 3.6.1.7). Catalysed by acylphosphatase: M911_11455.
Pyridoxamine <=> Pyridoxal. Pyridoxamine + H2O + Oxygen <=> Pyridoxal + Ammonia + Hydrogen peroxide (R01710, EC 1.4.3.5). Catalysed by pyridoxamine 5'-phosphate oxidase: M911_05500.
Pyridoxine <=> Pyridoxal. Pyridoxine + Oxygen <=> Pyridoxal + Hydrogen peroxide (R01711, EC 1.4.3.5). Catalysed by pyridoxamine 5'-phosphate oxidase: M911_05500.
O-Phospho-L-homoserine <=> L-Threonine. O-Phospho-L-homoserine + H2O <=> L-Threonine + Orthophosphate (R01466, EC 4.2.3.1). Catalysed by threonine synthase: M911_07220.
L-Homoserine <=> L-Aspartate 4-semialdehyde. L-Homoserine + NAD+ <=> L-Aspartate 4-semialdehyde + NADH + H+ (R01773, EC 1.1.1.3). Catalysed by homoserine dehydrogenase: M911_07215.
L-Homoserine <=> L-Aspartate 4-semialdehyde. L-Homoserine + NADP+ <=> L-Aspartate 4-semialdehyde + NADPH + H+ (R01775, EC 1.1.1.3). Catalysed by homoserine dehydrogenase: M911_07215.
L-Homoserine <=> O-Succinyl-L-homoserine. Succinyl-CoA + L-Homoserine <=> CoA + O-Succinyl-L-homoserine (R01777, EC 2.3.1.46). Catalysed by homoserine O-succinyltransferase/O-acetyltransferase: M911_01765.
(S)-Lactate <=> Pyruvate. (S)-Lactate + NAD+ <=> Pyruvate + NADH + H+ (R00703, EC 1.1.1.27). Catalysed by L-lactate dehydrogenase: M911_09620.
LL-2,6-Diaminoheptanedioate <=> meso-2,6-Diaminoheptanedioate (R02735, EC 5.1.1.7). Catalysed by diaminopimelate epimerase: dapF (M911_00445).
meso-2,6-Diaminoheptanedioate <=> L-Lysine. meso-2,6-Diaminoheptanedioate <=> L-Lysine + CO2 (R00451, EC 4.1.1.20). Catalysed by diaminopimelate decarboxylase: M911_00335, M911_15590.
3-Hydroxy-3-(4-methylpent-3-en-1-yl)glutaryl-CoA <=> 7-Methyl-3-oxo-6-octenoyl-CoA. 3-Hydroxy-3-(4-methylpent-3-en-1-yl)glutaryl-CoA <=> 7-Methyl-3-oxo-6-octenoyl-CoA + Acetate (R08090, EC 4.1.3.4). Catalysed by hydroxymethylglutaryl-CoA lyase: M911_15700.
O-Phospho-L-serine <=> 3-Phosphonooxypyruvate. O-Phospho-L-serine + 2-Oxoglutarate <=> 3-Phosphonooxypyruvate + L-Glutamate (R04173, EC 2.6.1.52). Catalysed by phosphoserine aminotransferase: M911_08300.
2,3,4,5-Tetrahydrodipicolinate <=> (2S,4S)-4-Hydroxy-2,3,4,5-tetrahydrodipicolinate. 2,3,4,5-Tetrahydrodipicolinate + NAD+ + H2O <=> (2S,4S)-4-Hydroxy-2,3,4,5-tetrahydrodipicolinate + NADH + H+ (R04198, EC 1.17.1.8). Catalysed by 4-hydroxy-tetrahydrodipicolinate reductase: M911_04465.
2,3,4,5-Tetrahydrodipicolinate <=> (2S,4S)-4-Hydroxy-2,3,4,5-tetrahydrodipicolinate. 2,3,4,5-Tetrahydrodipicolinate + NADP+ + H2O <=> (2S,4S)-4-Hydroxy-2,3,4,5-tetrahydrodipicolinate + NADPH + H+ (R04199, EC 1.17.1.8). Catalysed by 4-hydroxy-tetrahydrodipicolinate reductase: M911_04465.
2,3,4,5-Tetrahydrodipicolinate <=> N-Succinyl-2-L-amino-6-oxoheptanedioate. Succinyl-CoA + 2,3,4,5-Tetrahydrodipicolinate + H2O <=> CoA + N-Succinyl-2-L-amino-6-oxoheptanedioate (R04365, EC 2.3.1.117). Catalysed by 2,3,4,5-tetrahydropyridine-2,6-dicarboxylate N-succinyltransferase: dapD (M911_05300).
N-Succinyl-LL-2,6-diaminoheptanedioate <=> N-Succinyl-2-L-amino-6-oxoheptanedioate. N-Succinyl-LL-2,6-diaminoheptanedioate + 2-Oxoglutarate <=> N-Succinyl-2-L-amino-6-oxoheptanedioate + L-Glutamate (R04475, EC 2.6.1.17). Catalysed by acetylornithine/N-succinyldiaminopimelate aminotransferase: M911_12565; N-succinyldiaminopimelate aminotransferase: M911_05305.

The pathway described above: Microbial metabolism in diverse environments - Ectothiorhodospira haloalkaliphila
KEGG pathway hhc01120
Class: Pathway map

Modules complete in this genome
Pentose phosphate pathway (Pentose phosphate cycle) (M00004)
Pentose phosphate pathway, oxidative phase, glucose-6P => ribulose-5P (M00006)
Pentose phosphate pathway, non-oxidative phase, fructose-6P => ribose-5P (M00007)
Sulfur oxidation, SOX system, thiosulfate => sulfate (M00595)
Phosphate acetyltransferase-acetate kinase pathway, acetyl-CoA => acetate (M00579)
CAM (Crassulacean acid metabolism), dark (M00168)
Reductive pentose phosphate cycle (Calvin cycle) (M00165)
Nitrogen fixation, nitrogen => ammonia (M00175)
Sulfide oxidation, sulfide => sulfur (M00985)
Methylcitrate cycle (M00982)
